KBase model GCF_000014025.1: Pyrimidine metabolism
Organism: Aliarcobacter butzleri RM4018
25 reactions and 19 genes.
The model file names no subsystems; reactions are grouped by the subsystem or pathway that their identifiers have in BiGG, VMH, KEGG or MetaCyc, so a group may be only a fragment of its pathway.

1. Orotidine-5'-phosphate:diphosphate phospho-alpha-D-ribosyl-transferase, EC 2.4.2.10
   PRPP + Orotate → PPi + H+ + Orotidylic acid  (cytosol)
   Genes: pyrE

2. orotidine-5'-phosphate carboxy-lyase (UMP-forming), EC 4.1.1.23
   H+ + Orotidylic acid → CO2 + UMP  (cytosol)
   Genes: pyrF

3. ATP:UMP phosphotransferase, EC 2.7.4.14, 2.7.4.22, 2.7.4.4
   ATP + H+ + UMP → ADP + UDP  (cytosol)

4. (S)-Dihydroorotate amidohydrolase, EC 3.5.2.3
   H2O + S-Dihydroorotate ⇌ H+ + N-Carbamoyl-L-aspartate  (cytosol)
   Genes: pyrC

5. hydrogen-carbonate:L-glutamine amido-ligase (ADP-forming, carbamate-phosphorylating), EC 6.3.5.5
   H2O + 2 ATP + L-Glutamine + H2CO3 → 2 ADP + Phosphate + L-Glutamate + 2 H+ + Carbamoylphosphate  (cytosol)
   Genes: carB and carA

6. Carbamoyl-phosphate:L-aspartate carbamoyltransferase, EC 2.1.3.2
   L-Aspartate + Carbamoylphosphate → Phosphate + H+ + N-Carbamoyl-L-aspartate  (cytosol)
   Genes: ABU_RS01310

7. ATP:UDP phosphotransferase, EC 2.7.4.6
   ATP + UDP ⇌ ADP + UTP  (cytosol)
   Genes: ndk

8. UTP:L-glutamine amido-ligase (ADP-forming), EC 6.3.4.2
   H2O + ATP + L-Glutamine + UTP → ADP + Phosphate + L-Glutamate + CTP + 2 H+  (cytosol)
   Genes: ABU_RS11260

9. 2'-Deoxyuridine 5'-triphosphate:oxydized-thioredoxin 2'-oxidoreductase, EC 1.17.4.2
   CTP + trdrd → H2O + dCTP + trdox  (cytosol)
   Genes: ABU_RS06200

10. ATP:dCDP phosphotransferase, EC 2.7.4.6
   ATP + dCDP ⇌ ADP + dCTP  (cytosol)
   Genes: ndk

11. NADPH:oxidized-thioredoxin oxidoreductase, EC 1.6.4.5, 1.8.1.9
   NADPH + H+ + trdox ⇌ NADP + trdrd  (cytosol)
   Genes: ABU_RS00020 and trxB

12. 2'-Deoxyuridine 5'-triphosphate:oxydized-thioredoxin 2'-oxidoreductase, EC 1.17.4.2
   UTP + trdrd → H2O + dUTP + trdox  (cytosol)
   Genes: ABU_RS06200

13. ATP:dUDP phosphotransferase, EC 2.7.4.6
   ATP + dUDP ⇌ ADP + dUTP  (cytosol)
   Genes: ndk

14. 2'-Deoxycytidine diphosphate:oxidized-thioredoxin 2'-oxidoreductase, EC 1.17.4.1
   CDP + trdrd → H2O + dCDP + trdox  (cytosol)
   Genes: ABU_RS00105 or ABU_RS00100

15. 2'-Deoxyuridine 5'-diphosphate:oxidized-thioredoxin 2'-oxidoreductase, EC 1.17.4.1
   UDP + trdrd → H2O + dUDP + trdox  (cytosol)
   Genes: ABU_RS00105 or ABU_RS00100

16. ATP:dUMP phosphotransferase, EC 2.7.4.4, 2.7.4.9
   ADP + dUDP → ATP + H+ + dUMP  (cytosol)

17. 2'-Deoxyuridine 5'-monophosphate phosphohydrolase, EC 3.1.3.5
   H2O + dUMP → Phosphate + Deoxyuridine  (cytosol)
   Genes: surE

18. deoxyuridine:orthophosphate 2-deoxy-D-ribosyltransferase, EC 2.4.2.1, 2.4.2.23, 2.4.2.3
   Phosphate + Deoxyuridine ⇌ Uracil + deoxyribose-1-phosphate  (cytosol)
   Genes: ABU_RS00280

19. uracil hydro-lyase (adding D-ribose 5-phosphate;pseudouridine-5'-phosphate-forming), EC 3.2.-.-, 4.2.1.70
   Uracil + ribose-5-phosphate → H2O + Pseudouridine 5'-phosphate  (cytosol)
   Genes: (truA and truB) or ABU_RS05025

20. 5,10-Methylenetetrahydrofolate:dUMP C-methyltransferase, EC 2.1.1.45
   5-10-Methylenetetrahydrofolate + dUMP → dTMP + Dihydrofolate  (cytosol)

21. ATP:dTMP phosphotransferase, EC 2.7.4.12, 2.7.4.13, 2.7.4.9
   ATP + H+ + dTMP ⇌ ADP + dTDP  (cytosol)
   Genes: tmk

22. ATP:dTDP phosphotransferase, EC 2.7.4.6
   ATP + dTDP ⇌ ADP + TTP  (cytosol)
   Genes: ndk

23. UTP:ammonia ligase(ADP-forming), EC 6.3.4.2
   ATP + NH3 + UTP ⇌ ADP + Phosphate + CTP + 2 H+  (cytosol)
   Genes: ABU_RS11260

24. ATP:CDP phosphotransferase, EC 2.7.4.6
   ATP + CDP ⇌ ADP + CTP  (cytosol)
   Genes: ndk

25. ATP:CMP phosphotransferase, EC 2.7.4.14, 2.7.4.25
   ATP + CMP + H+ → ADP + CDP  (cytosol)